output_orthofinder_from_ec042 (PaulineGHG/aucomana): TCA cycle III (animals)
Organism: an organism or community that the file does not name
8 reactions and 16 genes.

reaction | equation | compartment | EC | gene rule | PMID
2OXOGLUTARATEDEH-RXN: 2-oxoglutarate dehydrogenase complex | 2-oxoglutarate + CoA + NAD+ -> succinyl-CoA + CO2 + NADH | cytosol | - | UTI89_C0721 | -
SUCCCOASYN-RXN: succinyl-CoA synthetase beta chain | succinate + CoA + ATP <-> succinyl-CoA + ADP + phosphate | cytosol | - | UTI89_C0723 | -
FUMHYDR-RXN: fumarate hydratase class I, anaerobic | (S)-malate <-> H2O + fumarate | cytosol | - | (UTI89_C1799) or (UTI89_C1800) or (UTI89_C4715) | -
MALATE-DEH-RXN: NAD-dependent malic enzyme | (S)-malate + NAD+ <-> oxaloacetate + NADH + H+ | cytosol | - | (UTI89_C3667) or (UTI89_C1697) | -
CITSYN-RXN: citrate synthase | acetyl-CoA + H2O + oxaloacetate -> citrate + CoA + H+ | cytosol | - | UTI89_C0715 | -
ACONITATEDEHYDR-RXN: aconitate hydratase 1 (citrate hydro-lyase 1) | citrate <-> cis-aconitate + H2O | cytosol | - | (UTI89_C0769) or (UTI89_C1547) or (UTI89_C0131) | -
ACONITATEHYDR-RXN: cis-aconitate hydratase | cis-aconitate + H2O <-> D-threo-isocitrate | cytosol | - | (UTI89_C0769) or (UTI89_C1547) or (UTI89_C0131) | -
SUCCINATE-DEHYDROGENASE-UBIQUINONE-RXN: fumarate reductase | a ubiquinone + succinate -> an ubiquinol + fumarate | cytosol | - | (UTI89_C0719) or (UTI89_C0717) or (UTI89_C4754) or (UTI89_C4753) or (UTI89_C0720) | -